glyoxylate cycle in an organism or community that the file does not name
Subsystem of filtered-Reactions.tbl (DriesClose/Validation-PaRMMoSaHN), a genome-scale metabolic model of an organism or community that the file does not name. It holds 7 reactions and 1 gene.

- Citrate <-> Isocitrate in the cytosol. citrate hydroxymutase (EC 4.2.1.3, 4.2.1.4), encoded by HFBJIN_00395. KEGG R01324; MetaNetX MNXR95384.
- Isocitrate <-> H2O + cis-Aconitate in the cytosol. isocitrate hydro-lyase (cis-aconitate-forming) (EC 4.2.1.3, 4.2.1.4), encoded by HFBJIN_00395. KEGG R01900; MetaNetX MNXR95387.
- Citrate <-> H2O + cis-Aconitate in the cytosol. citrate hydro-lyase (cis-aconitate-forming) (EC 4.2.1.3, 4.2.1.4), encoded by HFBJIN_00395. KEGG R01325; MetaNetX MNXR95386.
- D-threo-Isocitric acid <-> H2O + cis-Aconitate in the cytosol. isocitrate hydro-lyase (cis-aconitate-forming) (EC 4.2.1.3, 4.2.1.4), encoded by HFBJIN_00395.
- D-erythro-Isocitric acid <-> H2O + cis-Aconitate in the cytosol. isocitrate hydro-lyase (cis-aconitate-forming) (EC 4.2.1.3, 4.2.1.4), encoded by HFBJIN_00395.
- Citrate <-> D-threo-Isocitric acid in the cytosol. citrate hydroxymutase (EC 4.2.1.3, 4.2.1.4), encoded by HFBJIN_00395.
- Citrate <-> D-erythro-Isocitric acid in the cytosol. citrate hydroxymutase (EC 4.2.1.3, 4.2.1.4), encoded by HFBJIN_00395.